Path2Models BMID000000142393: Glyoxylate and dicarboxylate metabolism
Organism: Actinoplanes sp. (strain ATCC 31044 / CBS 674.73 / SE50/110)
26 reactions and 43 genes.
The model assigns no subsystems; reactions are grouped by the KEGG pathway of their KEGG reaction, so a group may be only a fragment of its pathway. Arrows are two-way because the pipeline did not curate directions.

reaction | equation | compartment | EC | gene rule | PMID
isocitrate hydro-lyase (cis-aconitate-forming) | H2O + cis-aconitate(3-) ⇌ isocitrate(3-) | intracellular | 4.2.1.3 | ACPL_1902 | -
isocitrate glyoxylate-lyase (succinate-forming) | isocitrate(3-) ⇌ succinate(2-) + glyoxylate | intracellular | 4.1.3.1 | ACPL_5157 | -
acetyl-CoA:glyoxylate C-acetyltransferase (thioester-hydrolysing, carboxymethyl-forming) | H2O + acetyl-CoA(4-) + glyoxylate ⇌ H(+) + CoA + (S)-malate | intracellular | 2.3.3.9, 4.1.3.2 | ACPL_5158 or ACPL_6612 | -
(S)-malate:NAD+ oxidoreductase | H(+) + NADH(2-) + oxaloacetate ⇌ NAD(+) + (S)-malate | intracellular | 1.1.1.299, 1.1.1.37, 1.1.1.38 | ACPL_2382 | -
Formate:NAD+ oxidoreductase | formate + NAD(+) ⇌ NADH(2-) + CO(2) | intracellular | 1.2.1.2 | ACPL_5753 or ACPL_5754 or ACPL_5755 | -
glycine synthase | glycine + (6S)-5,6,7,8-tetrahydrofolate + NAD(+) ⇌ NADH(2-) + CO(2) + NH4(+) + (6R)-5,10-methylenetetrahydrofolate | intracellular | 1.4.4.2, 1.8.1.4, 2.1.2.10 | ACPL_5074 or ACPL_1621 or ACPL_4517 | -
5,10-Methylenetetrahydrofolate:glycine hydroxymethyltransferase | (6R)-5,10-methylenetetrahydrofolate + H2O + glycine ⇌ L-serine + (6S)-5,6,7,8-tetrahydrofolate | intracellular | 2.1.2.1 | ACPL_609 or ACPL_7454 or ACPL_1621 or ACPL_4517 | -
L-Serine:glyoxylate aminotransferase | L-serine + glyoxylate ⇌ glycine + 3-hydroxypyruvate | intracellular | 2.6.1.45 | ACPL_609 or ACPL_7454 | -
10-Formyltetrahydrofolate amidohydrolase | H2O + 10-formyltetrahydrofolate(2-) ⇌ H(+) + formate + (6S)-5,6,7,8-tetrahydrofolate | intracellular | 3.5.1.10 | ACPL_2087 | -
Glycolate:NAD+ oxidoreductase | H(+) + NADH(2-) + glyoxylate ⇌ glycolate + NAD(+) | intracellular | 1.1.1.26, 1.1.1.29, 1.1.1.79 | ACPL_3078 or ACPL_3079 or ACPL_394 | -
Glycolate:oxygen 2-oxidoreductase | hydrogen peroxide + glyoxylate ⇌ glycolate + dioxygen | intracellular | 1.1.3.-, 1.1.3.15 | ACPL_3078 or ACPL_3079 or ACPL_394 | -
2-Phosphoglycolate phosphohydrolase | H2O + 2-phosphonatoglycolate(3-) ⇌ glycolate + phosphate | intracellular | 3.1.3.18 | ACPL_4292 or ACPL_6918 | -
glycolate:NADP+ oxidoreductase | H(+) + NADPH + glyoxylate ⇌ glycolate + NADP(+) | intracellular | 1.1.1.26, 1.1.1.79 | ACPL_3078 or ACPL_3079 or ACPL_394 | -
glycolate:acceptor 2-oxidoreductase | AH2 + glyoxylate ⇌ glycolate + an oxidized electron acceptor | intracellular | 1.1.99.14 | ACPL_3078 or ACPL_3079 or ACPL_394 | -
hydrogen-peroxide:hydrogen-peroxide oxidoreductase | 2 H2O + dioxygen ⇌ 2 hydrogen peroxide | intracellular | 1.11.1.21, 1.11.1.6 | ACPL_3139 | -
D-Ribulose 1,5-bisphosphate oxygenase | 2 H(+) + 3-phospho-D-glycerate + 2-phosphonatoglycolate(3-) ⇌ D-ribulose 1,5-bisphosphate(4-) + dioxygen | intracellular | 4.1.1.-, 4.1.1.39 | ACPL_4311 or ACPL_8158 | -
L-Glutamate:ammonia ligase (ADP-forming) | H(+) + L-glutamine zwitterion + ADP + phosphate ⇌ NH4(+) + ATP + L-glutamate | intracellular | 6.3.1.2 | ACPL_1564 or ACPL_1578 or ACPL_2404 or ACPL_7231 | -
4-hydroxy-2-oxoglutarate glyoxylate-lyase (pyruvate-forming) | pyruvate + glyoxylate ⇌ 4-hydroxy-2-oxoglutarate(2-) | intracellular | 4.1.1.3, 4.1.2.14, 4.1.3.16 | ACPL_6816 | -
citrate hydro-lyase (cis-aconitate-forming) | H2O + cis-aconitate(3-) ⇌ citrate | intracellular | 4.2.1.3, 4.2.1.4 | ACPL_1902 | -
acetyl-CoA:oxaloacetate C-acetyltransferase (thioester-hydrolysing) | H2O + acetyl-CoA(4-) + oxaloacetate ⇌ H(+) + CoA + citrate | intracellular | 2.3.3.1, 2.3.3.3, 4.1.3.7 | ACPL_2558 or ACPL_5308 or ACPL_549 | -
Acetyl-CoA:acetyl-CoA C-acetyltransferase | CoA + acetoacetyl-CoA(4-) ⇌ 2 acetyl-CoA(4-) | intracellular | 2.3.1.16, 2.3.1.9 | ACPL_2501 or ACPL_5497 or ACPL_5738 or ACPL_7418 or ACPL_948 | -
ATP:(R)-glycerate 3-phosphotransferase | H(+) + 3-phospho-D-glycerate + ADP ⇌ D-glycerate + ATP | intracellular | 2.7.1.31 | ACPL_1636 | -
(R)-Methylmalonyl-CoA CoA-carbonylmutase | succinyl-CoA(5-) ⇌ (R)-methylmalonyl-CoA(5-) | intracellular | 5.4.99.2 | ACPL_7414 or ACPL_7738 or ACPL_892 | -
Methylmalonyl-CoA epimerase | (R)-methylmalonyl-CoA(5-) ⇌ (S)-methylmalonyl-CoA(5-) | intracellular | 5.1.99.1 | ACPL_7419 | -
Propanoyl-CoA:carbon-dioxide ligase (ADP-forming) | H(+) + (S)-methylmalonyl-CoA(5-) + ADP + phosphate ⇌ ATP + bicarbonate + propionyl-CoA(4-) | intracellular | 6.4.1.3 | ACPL_3157 or ACPL_7718 or ACPL_8106 | -
(2S)-ethylmalonyl-CoA epimerase | (2S)-ethylmalonyl-CoA ⇌ (S)-ethylmalonyl-CoA | intracellular | 5.1.99.1 | ACPL_7419 | -

Genes: ACPL_1902, ACPL_2558, ACPL_5308, ACPL_549, ACPL_2382, ACPL_2501, ACPL_5497, ACPL_5738, ACPL_7418, ACPL_948, ACPL_1564, ACPL_1578, ACPL_2404, ACPL_7231, ACPL_1636, ACPL_609, ACPL_7454, ACPL_1621, ACPL_4517, ACPL_7414, ACPL_7738, ACPL_892, ACPL_7419, ACPL_3157, ACPL_7718, ACPL_8106, ACPL_5158, ACPL_6612, ACPL_6816, ACPL_5157, ACPL_2087, ACPL_3078, ACPL_3079, ACPL_394, ACPL_5753, ACPL_5754, ACPL_5755, ACPL_4292, ACPL_6918, ACPL_5074, ACPL_3139, ACPL_4311, ACPL_8158